Bdivergens1802A (maureencarey/paradigm): Cell Envelope Biosynthesis
Organism: an organism or community that the file does not name
37 reactions and 8 genes.
The model file names no subsystems; reactions are grouped by the subsystem or pathway that their identifiers have in BiGG, VMH, KEGG or MetaCyc, so a group may be only a fragment of its pathway.

- 3-Oxododecanoyl-[acyl-carrier protein] + H+ + NADPH -> (R)-3-Hydroxydodecanoyl-[acyl-carrier protein] + NADP+ in the cytoplasm. 3-oxoacyl-[acyl-carrier-protein] reductase (n-C12:0) (EC 2.3.1.-, 2.3.1.86, 1.1.1.100, 2.3.1.85), encoded by Bdiv_034510-t42_1-p1.
- 3-oxo-cis-myristol-7-eoyl-[acyl-carrier protein] + H+ + NADPH -> (R)-3-hydroxy-cis-myristol-7-eoyl-[acyl-carrier protein] + NADP+ in the cytoplasm. 3-oxoacyl-[acyl-carrier-protein] reductase (n-C14:1) (EC 1.1.1.100), encoded by Bdiv_034510-t42_1-p1.
- 3-oxo-cis-palm-9-eoyl-[acyl-carrier protein] + H+ + NADPH -> (R)-3-hydroxy-cis-palm-9-eoyl-[acyl-carrier protein] + NADP+ in the cytoplasm. 3-oxoacyl-[acyl-carrier-protein] reductase (n-C16:1) (EC 1.1.1.100), encoded by Bdiv_034510-t42_1-p1.
- Acyl carrier protein + ATP + Octadecenoate (n-C18:1) -> AMP + Cis-octadec-11-enoyl-[acyl-carrier protein] (n-C18:1) + Diphosphate in the cytoplasm. Acyl-[acyl-carrier-protein] synthetase  (n-C18:1), encoded by Bdiv_036170c-t42_1-p1.
- Acyl carrier protein + ATP + Octadecanoate (n-C18:0) -> AMP + Octadecanoyl-ACP (n-C18:0ACP) + Diphosphate in the cytoplasm. Acyl-[acyl-carrier-protein] synthetase  (n-C18:0) (EC 6.2.1.20), encoded by Bdiv_036170c-t42_1-p1.
- Acyl carrier protein + ATP + Octanoate (n-C8:0) -> AMP + Octanoyl-ACP (n-C8:0ACP) + Diphosphate in the cytoplasm. Acyl-[acyl-carrier-protein] synthetase  (n-C8:0) (EC 6.2.1.), encoded by Bdiv_036170c-t42_1-p1.
- GDP + H+ + D-Mannose 1-phosphate -> GDP-D-mannose + Phosphate in the cytoplasm. Mannose-1-phosphate guanylyltransferase (GDP) (EC 2.7.7.22), encoded by Bdiv_004650-t42_1-p1.
- 3-Oxotetradecanoyl-[acyl-carrier protein] + H+ + NADPH -> (R)-3-Hydroxytetradecanoyl-[acyl-carrier protein] + NADP+ in the cytoplasm. 3-oxoacyl-[acyl-carrier-protein] reductase (n-C14:0) (EC 2.3.1.-, 2.3.1.86, 1.1.1.100, 2.3.1.85), encoded by Bdiv_034510-t42_1-p1.
- 3-Oxooctanoyl-[acyl-carrier protein] + H+ + NADPH -> (R)-3-Hydroxyoctanoyl-[acyl-carrier protein] + NADP+ in the cytoplasm. 3-oxoacyl-[acyl-carrier-protein] reductase (n-C8:0) (EC 2.3.1.-, 2.3.1.86, 1.1.1.100, 2.3.1.85), encoded by Bdiv_034510-t42_1-p1.
- Acyl carrier protein + ATP + Tetradecanoate (n-C14:0) -> AMP + Myristoyl-ACP (n-C14:0ACP) + Diphosphate in the cytoplasm. Acyl-[acyl-carrier-protein] synthetase (n-C14:0) (EC 6.2.1.20), encoded by Bdiv_036170c-t42_1-p1.
- Acyl carrier protein + ATP + Hexadecanoate (n-C16:0) -> AMP + Palmitoyl-ACP (n-C16:0ACP) + Diphosphate in the cytoplasm. Acyl-[acyl-carrier-protein] synthetase  (n-C16:0) (EC 6.2.1.20), encoded by Bdiv_036170c-t42_1-p1.
- Acyl carrier protein + ATP + Hexadecenoate (n-C16:1) -> AMP + Cis-hexadec-9-enoyl-[acyl-carrier protein] (n-C16:1) + Diphosphate in the cytoplasm. Acyl-[acyl-carrier-protein] synthetase  (n-C16:1), encoded by Bdiv_036170c-t42_1-p1.
- Acyl carrier protein + ATP + Dodecanoate (n-C12:0) -> AMP + Dodecanoyl-ACP (n-C12:0ACP) + Diphosphate in the cytoplasm. Acyl-[acyl-carrier-protein] synthetase  (n-C12:0) (EC 6.2.1.), encoded by Bdiv_036170c-t42_1-p1.
- D-Glucose 1-phosphate + H+ + UTP -> Diphosphate + UDPglucose in the cytoplasm. UTP-glucose-1-phosphate uridylyltransferase (irreversible) (EC 2.7.7.9, 2.7.7.64), encoded by Bdiv_004650-t42_1-p1.
- 3-oxo-cis-dodec-5-enoyl-[acyl-carrier protein] + H+ + NADPH -> (R)-3-hydroxy-cis-dodec-5-enoyl-[acyl-carrier protein] + NADP+ in the cytoplasm. 3-oxoacyl-[acyl-carrier-protein] reductase (n-C12:1) (EC 1.1.1.100), encoded by Bdiv_034510-t42_1-p1.
- 3-Oxohexadecanoyl-[acyl-carrier protein] + H+ + NADPH -> R-3-hydroxypalmitoyl-[acyl-carrier protein] + NADP+ in the cytoplasm. 3-oxoacyl-[acyl-carrier-protein] reductase (n-C16:0) (EC 2.3.1.-, 2.3.1.86, 1.1.1.100, 2.3.1.85), encoded by Bdiv_034510-t42_1-p1.
- 3-Oxooctadecanoyl-[acyl-carrier protein] + H+ + NADPH -> (R)-3-Hydroxyoctadecanoyl-[acyl-carrier protein] + NADP+ in the cytoplasm. 3-oxoacyl-[acyl-carrier-protein] reductase (n-C18:0) (EC 1.1.1.100), encoded by Bdiv_034510-t42_1-p1.
- D-Glucosamine 1-phosphate -> D-Glucosamine 6-phosphate in the cytoplasm. Phosphoglucosamine mutase (EC 5.4.2.10), encoded by Bdiv_012750-t42_1-p1.
- N-Acetyl-D-glucosamine 1-phosphate + H+ + UTP -> Diphosphate + UDP-N-acetyl-D-glucosamine in the cytoplasm. UDP-N-acetylglucosamine diphosphorylase (EC 2.7.7.23), encoded by Bdiv_001860c-t42_1-p1.
- Undecaprenyl phosphate + Uridine 5''-diphospho-{beta}-4-deoxy-4-amino-L-arabinose -> Undecaprenyl phosphate-4-amino-4-deoxy-L-arabinose + UDP in the cytoplasm. Undecaprenyl phosphate 4-amino-4-deoxy L-arabinose synthase, encoded by Bdiv_016040-t42_1-p1.
- 3-Oxodecanoyl-[acyl-carrier protein] + H+ + NADPH -> (R)-3-Hydroxydecanoyl-[acyl-carrier protein] + NADP+ in the cytoplasm. 3-oxoacyl-[acyl-carrier-protein] reductase (n-C10:0) (EC 2.3.1.-, 2.3.1.86, 1.1.1.100, 2.3.1.85), encoded by Bdiv_034510-t42_1-p1.
- 3-oxo-cis-vacc-11-enoyl-[acyl-carrier protein] + H+ + NADPH -> (R)-3-hydroxy-cis-vacc-11-enoyl-[acyl-carrier protein] + NADP+ in the cytoplasm. 3-oxoacyl-[acyl-carrier-protein] reductase (n-C18:1) (EC 1.1.1.100), encoded by Bdiv_034510-t42_1-p1.
- Acetoacetyl-ACP + H+ + NADPH -> (3R)-3-Hydroxyacyl-[acyl-carrier protein] + NADP+ in the cytoplasm. 3-oxoacyl-[acyl-carrier-protein] reductase (n-C4:0) (EC 1.1.1.100), encoded by Bdiv_034510-t42_1-p1.
- 3-Oxohexanoyl-[acyl-carrier protein] + H+ + NADPH -> (R)-3-Hydroxyhexanoyl-[acyl-carrier protein] + NADP+ in the cytoplasm. 3-oxoacyl-[acyl-carrier-protein] reductase (n-C6:0) (EC 2.3.1.-, 2.3.1.86, 1.1.1.100, 2.3.1.85), encoded by Bdiv_034510-t42_1-p1.
- Acyl carrier protein + ATP + Tetradecenoate (n-C14:1) -> AMP + Diphosphate + Cis-tetradec-7-enoyl-[acyl-carrier protein] (n-C14:1) in the cytoplasm. Acyl-[acyl-carrier-protein] synthetase  (n-C14:1) (EC 6.2.1.20), encoded by Bdiv_036170c-t42_1-p1.
- Acyl carrier protein + ATP + Decanoate (n-C10:0) -> AMP + Decanoyl-ACP (n-C10:0ACP) + Diphosphate in the cytoplasm. Acyl-[acyl-carrier-protein] synthetase  (n-C10:0) (EC 6.2.1.20), encoded by Bdiv_036170c-t42_1-p1.
- D-Fructose 6-phosphate + L-Glutamine -> D-Glucosamine 6-phosphate + L-Glutamate in the cytoplasm. Glutamine-fructose-6-phosphate transaminase (EC 2.6.1.16), encoded by Bdiv_012650c-t42_1-p1.
- ATP [cytoplasm] + CoA [cytoplasm] + Dodecanoate (n-C12:0) [extracellular] + H+ [extracellular] -> AMP [cytoplasm] + Dodecanoyl-CoA (n-C12:0CoA) [cytoplasm] + H+ [cytoplasm] + Diphosphate [cytoplasm]. Fatty-acid-CoA ligase (dodecanoate transport via vectoral Co-A coupling), encoded by Bdiv_016930-t42_1-p1 or Bdiv_036170c-t42_1-p1.
- ATP [cytoplasm] + CoA [cytoplasm] + H+ [extracellular] + Octanoate (n-C8:0) [extracellular] -> AMP [cytoplasm] + H+ [cytoplasm] + Octanoyl-CoA (n-C8:0CoA) [cytoplasm] + Diphosphate [cytoplasm]. Fatty-acid-CoA ligase (octanoate transport via vectoral Co-A coupling), encoded by Bdiv_016930-t42_1-p1 or Bdiv_036170c-t42_1-p1.
- ATP [cytoplasm] + CoA [cytoplasm] + H+ [extracellular] + Tetradecanoate (n-C14:0) [extracellular] -> AMP [cytoplasm] + H+ [cytoplasm] + Diphosphate [cytoplasm] + Tetradecanoyl-CoA (n-C14:0CoA) [cytoplasm]. Fatty-acid-CoA ligase (tetradecanoate transport via vectoral Co-A coupling), encoded by Bdiv_016930-t42_1-p1 or Bdiv_036170c-t42_1-p1.
- ATP [cytoplasm] + CoA [cytoplasm] + H+ [extracellular] + Tetradecenoate (n-C14:1) [extracellular] -> AMP [cytoplasm] + H+ [cytoplasm] + Diphosphate [cytoplasm] + Tetradecenoyl-CoA (n-C14:1CoA) [cytoplasm]. Fatty-acid-CoA ligase (tetradecenoate transport via vectoral Co-A coupling), encoded by Bdiv_016930-t42_1-p1 or Bdiv_036170c-t42_1-p1.
- ATP [cytoplasm] + CoA [cytoplasm] + H+ [extracellular] + Hexadecanoate (n-C16:0) [extracellular] -> AMP [cytoplasm] + H+ [cytoplasm] + Palmitoyl-CoA (n-C16:0CoA) [cytoplasm] + Diphosphate [cytoplasm]. Fatty-acid-CoA ligase (hexadecanoate transport via vectoral Co-A coupling), encoded by Bdiv_016930-t42_1-p1 or Bdiv_036170c-t42_1-p1.
- ATP [cytoplasm] + CoA [cytoplasm] + H+ [extracellular] + Octadecenoate (n-C18:1) [extracellular] -> AMP [cytoplasm] + H+ [cytoplasm] + Octadecenoyl-CoA (n-C18:1CoA) [cytoplasm] + Diphosphate [cytoplasm]. Fatty-acid-CoA ligase (octadecenoate transport via vectoral Co-A coupling), encoded by Bdiv_016930-t42_1-p1 or Bdiv_036170c-t42_1-p1.
- ATP [cytoplasm] + CoA [cytoplasm] + H+ [extracellular] + Hexanoate (n-C6:0) [extracellular] -> AMP [cytoplasm] + H+ [cytoplasm] + Hexanoyl-CoA (n-C6:0CoA) [cytoplasm] + Diphosphate [cytoplasm]. Fatty-acid-CoA ligase (hexanoate transport via vectoral Co-A coupling), encoded by Bdiv_016930-t42_1-p1 or Bdiv_036170c-t42_1-p1.
- ATP [cytoplasm] + CoA [cytoplasm] + Decanoate (n-C10:0) [extracellular] + H+ [extracellular] -> AMP [cytoplasm] + Decanoyl-CoA (n-C10:0CoA) [cytoplasm] + H+ [cytoplasm] + Diphosphate [cytoplasm]. Fatty-acid-CoA ligase (decanoate transport via vectoral Co-A coupling), encoded by Bdiv_016930-t42_1-p1 or Bdiv_036170c-t42_1-p1.
- ATP [cytoplasm] + CoA [cytoplasm] + H+ [extracellular] + Hexadecenoate (n-C16:1) [extracellular] -> AMP [cytoplasm] + H+ [cytoplasm] + Hexadecenoyl-CoA (n-C16:1CoA) [cytoplasm] + Diphosphate [cytoplasm]. Fatty-acid-CoA ligase (hexadecenoate transport via vectoral Co-A coupling), encoded by Bdiv_016930-t42_1-p1 or Bdiv_036170c-t42_1-p1.
- ATP [cytoplasm] + CoA [cytoplasm] + H+ [extracellular] + Octadecanoate (n-C18:0) [extracellular] -> AMP [cytoplasm] + H+ [cytoplasm] + Diphosphate [cytoplasm] + Stearoyl-CoA (n-C18:0CoA) [cytoplasm]. Fatty-acid-CoA ligase (octadecanoate transport via vectoral Co-A coupling), encoded by Bdiv_016930-t42_1-p1 or Bdiv_036170c-t42_1-p1.